One subsystem of AGORA2 Staphylococcus aureus M0154, a genome-scale metabolic model of Staphylococcus aureus M0154, version 2.01: 33 reactions and 26 genes.

- 2-methylbutanoyl-CoA(4-) + dihydrolipoamide <-> S-(2-Methylbutanoyl)-dihydrolipoamide + CoA in the cytosol. (S)-2-methylbutanoyl-CoA:enzyme N6-(dihydrolipoyl)lysine S-(2-methylbutanoyl)transferase (EC 2.3.1.168), encoded by UG7_RS15465.
- dihydrolipoamide + Isovaleryl-CoA <-> S-(2-Methylbutanoyl)-dihydrolipoamide + CoA in the cytosol. 3-methylbutanoyl-CoA:enzyme N6-(dihydrolipoyl)lysine (EC 2.3.1.168), encoded by UG7_RS15465.
- 2-Methyl-1-hydroxybutyl-TPP + lipoamide <-> S-(2-Methylbutanoyl)-dihydrolipoamide + Thiamine diphosphate in the cytosol. LPAMMBT2 (EC 1.2.4.4), encoded by UG7_RS15475 and UG7_RS15470.
- 3-methyl-2-oxobutanoate + H+ + Thiamine diphosphate -> 2-Methyl-1-hydroxypropyl-TPP + CO2 in the cytosol. Branched-chain alpha-keto acid dehydrogenase, E1 component, beta subunit (EC 1.2.4.4), encoded by UG7_RS15475 and UG7_RS15470.
- 2-Methyl-1-hydroxypropyl-TPP + lipoamide <-> S-(2-Methylpropanoyl)-dihydrolipoamide + Thiamine diphosphate in the cytosol. LPAMMPT (EC 1.2.4.4), encoded by UG7_RS15475 and UG7_RS15470.
- dihydrolipoamide + isobutyryl-CoA(4-) <-> S-(2-Methylpropanoyl)-dihydrolipoamide + CoA in the cytosol. 2-methylpropanoyl-coa[c]:enzyme N6-(dihydrolipoyl)lysine (EC 2.3.1.168), encoded by UG7_RS15465.
- 3-methyl-2-oxopentanoate + H+ + Thiamine diphosphate -> 2-Methyl-1-hydroxybutyl-TPP + CO2 in the cytosol. 3 methyl 2 oxopentanoate decarboxylase (EC 1.2.4.4), encoded by UG7_RS15475 and UG7_RS15470.
- 4-methyl-2-oxopentanoate + H+ + Thiamine diphosphate -> 3-Methyl-1-hydroxybutyl-TPP + CO2 in the cytosol. 4-methyl-2-oxopentanoate decarboxylase (EC 1.2.4.4), encoded by UG7_RS15470 and UG7_RS15475.
- 3-Methyl-1-hydroxybutyl-TPP + lipoamide <-> S-(3-Methylbutanoyl)-dihydrolipoamide + Thiamine diphosphate in the cytosol. LPAMMBT (EC 1.2.4.4), encoded by UG7_RS15470 and UG7_RS15475.
- 2-Oxobutanoate + Hydroxy ethyl Thiamin diphosphate <-> (S)-2-Aceto-2-hydroxybutanoate + Thiamine diphosphate in the cytosol. (S)-2-Aceto-2-hydroxybutanoate pyruvate-lyase (carboxylating) (EC 2.2.1.6), encoded by 1158512.3.1997_6.peg or 1158512.3.1998_7.peg.
- (S)-2-Aceto-2-hydroxybutanoate <-> (R)-3-Hydroxy-3-methyl-2-oxopentanoate in the cytosol. (S)-2-Aceto-2-hydroxybutanoate isomerase (EC 1.1.1.86, 5.4.99.3), encoded by UG7_RS04865.
- (R)-2,3-Dihydroxy-3-methylpentanoate + NADP+ <-> (R)-3-Hydroxy-3-methyl-2-oxopentanoate + H+ + NADPH in the cytosol. (R)-2,3-Dihydroxy-3-methylpentanoate:NADP+ oxidoreductase (EC 1.1.1.86), encoded by UG7_RS04865.
- (S)-2-Aceto-2-hydroxybutanoate + H+ + NADPH <-> (R)-2,3-Dihydroxy-3-methylpentanoate + NADP+ in the cytosol. ketol-acid reductoisomerase (2-Acetolactate) (EC 1.1.1.86), encoded by 1158512.3.1999.peg.
- (R)-2,3-Dihydroxy-3-methylpentanoate -> 3-methyl-2-oxopentanoate + H2O in the cytosol. Dihydroxy-acid dehydratase (2,3-dihydroxy-3-methylpentanoate) (EC 4.2.1.9), encoded by 1158512.3.1996.peg.
- 2-Oxoglutarate + L-isoleucine <-> 3-methyl-2-oxopentanoate + L-glutamate in the cytosol. Isoleucine Transaminase (EC 2.6.1.42), encoded by 1158512.3.499_18.peg.
- 2-Oxoglutarate + L-leucine <-> 4-methyl-2-oxopentanoate + L-glutamate in the cytosol. Leucine Transaminase (EC 2.6.1.42, 2.6.1.6, 2.6.1.67), encoded by 1158512.3.499_18.peg.
- 2-Oxoglutarate + L-valine <-> 3-methyl-2-oxobutanoate + L-glutamate in the cytosol. Valine Transaminase (EC 2.6.1.42, 2.6.1.6), encoded by 1158512.3.499_18.peg.
- 3-Carboxy-3-hydroxy-4-methylpentanoate + CoA + H+ <-> 3-methyl-2-oxobutanoate + Acetyl-CoA + H2O in the cytosol. 3-methyl-2-oxobutanoate synthase (EC 2.3.3.13, 4.1.3.12), encoded by 1158512.3.2000.peg.
- H+ + Pyruvate + Thiamine diphosphate -> CO2 + Hydroxy ethyl Thiamin diphosphate in the cytosol. pyruvatethiamin diphosphate acetaldehydetransferase (EC 2.2.1.6), encoded by UG7_RS08930 or (UG7_RS04860 and UG7_RS04855) or UG7_RS05640 or (UG7_RS13385 and UG7_RS13380).
- (S)-2-Acetolactate + Thiamine diphosphate <-> Hydroxy ethyl Thiamin diphosphate + Pyruvate in the cytosol. 2-Acetolactate pyruvate-lyase (carboxylating) (EC 2.2.1.6), encoded by 1158512.3.1997_6.peg or 1158512.3.1998_7.peg.
- S-Acetyldihydrolipoamide + Thiamine diphosphate -> Hydroxy ethyl Thiamin diphosphate + lipoamide in the cytosol. Lipoamide synthase (EC 1.2.4.1), encoded by UG7_RS13385 and UG7_RS13380.
- 2 2-methylbutanoyl-CoA(4-) + O2 -> 2 2-methylcrotonoyl-CoA(4-) + 2 H2O in the cytosol. (S)-2-methylbutanoyl-CoA:oxygen 2,3-oxidoreductase (EC 1.3.8.1), encoded by UG7_RS06005 or UG7_RS08865.
- (R)-2,3-Dihydroxy-3-methylbutanoate -> 3-methyl-2-oxobutanoate + H2O in the cytosol. dihydroxy-acid dehydratase (2,3-dihydroxy-3-methylbutanoate) (EC 4.2.1.9), encoded by 1158512.3.1996.peg.
- 3-hydroxy-2-methylpropanoate + NAD+ -> 2-methyl-3-oxopropanoate + H+ + NADH in the cytosol. 3 hydroxyisobutyrate dehydrogenase (EC 1.1.1.31), encoded by UG7_RS06310 or UG7_RS09145.
- D-erythro-3-Methylmalate + NAD+ -> 2-Oxobutanoate + CO2 + NADH in the cytosol. (2R,3S)-3-methylmalate:NAD+ oxidoreductase, encoded by 1158512.3.2001.peg.
- 3-Carboxy-2-hydroxy-4-methylpentanoate + NAD+ <-> 3-Carboxy-4-methyl-2-oxopentanoate + H+ + NADH in the cytosol. 3-isopropylmalate dehydrogenase (EC 1.1.1.85), encoded by 1158512.3.2001.peg.
- 3-Carboxy-4-methyl-2-oxopentanoate + H+ -> 4-methyl-2-oxopentanoate + CO2 in the cytosol. 2-Oxo-4-methyl-3-carboxypentanoate decarboxylation (EC 1.1.1.85), no gene assigned.
- 3-Carboxy-2-hydroxy-4-methylpentanoate <-> 2-Isopropylmaleate + H2O in the cytosol. 3-isopropylmalate dehydratase (EC 4.2.1.33), encoded by 1158512.3.2002_15.peg or 1158512.3.2003_16.peg.
- 2-Isopropylmaleate + H2O <-> 3-Carboxy-3-hydroxy-4-methylpentanoate in the cytosol. 2-isopropylmalate hydratase (EC 4.2.1.33), encoded by 1158512.3.2002_15.peg or 1158512.3.2003_16.peg.
- (R)-2,3-Dihydroxy-3-methylbutanoate + NADP+ <-> (S)-2-Acetolactate + H+ + NADPH in the cytosol. ketol-acid reductoisomerase (2,3-dihydroxy-3-methylbutanoate) (EC 1.1.1.86), encoded by 1158512.3.1999.peg.
- (S)-2-Acetolactate <-> 2-Oxo-3-hydroxyisovalerate in the cytosol. (S)-2-Acetolactate isomerase (EC 5.4.99.3, 1.1.1.86), encoded by 1158512.3.1999.peg.
- (R)-2,3-Dihydroxy-3-methylbutanoate + NADP+ <-> 2-Oxo-3-hydroxyisovalerate + H+ + NADPH in the cytosol. ketol-acid reductoisomerase (2,3-dihydroxy-3-methylbutanoate) (EC 1.1.1.86), encoded by 1158512.3.1999.peg.
- 2-methylacetoacetyl-CoA(4-) + CoA -> Acetyl-CoA + Propanoyl-CoA in the cytosol. 2-Methylacetyl-CoA thiolase (EC 2.3.1.16), encoded by UG7_RS10905 or UG7_RS09745 or UG7_RS09140.

Subsystem: Valine, leucine, and isoleucine metabolism